filtered-Reactions.tbl (DriesClose/Validation-PaRMMoSaHN): adenine and adenosine salvage III
Organism: an organism or community that the file does not name
11 reactions and 1 gene.

1. Adenosine:phosphate alpha-D-ribosyltransferase (rxn01138_c0), EC 2.4.2.1
   Phosphate + Adenosine <-> Adenine + Ribose 1-phosphate  (cytosol)
   Genes: KMAKEL_05730

2. Deoxyadenosine:orthophosphate ribosyltransferase (rxn01859_c0), EC 2.4.2.1
   Phosphate + Deoxyadenosine <-> Adenine + deoxyribose-1-phosphate  (cytosol)
   Genes: KMAKEL_05730

3. Deoxyguanosine:orthophosphate ribosyltransferase (rxn01446_c0), EC 2.4.2.1
   Phosphate + Deoxyguanosine <-> Guanine + deoxyribose-1-phosphate  (cytosol)
   Genes: KMAKEL_05730

4. guanosine:phosphate alpha-D-ribosyltransferase (rxn01548_c0), EC 2.4.2.1
   Phosphate + Guanosine <-> Ribose 1-phosphate + Guanine  (cytosol)
   Genes: KMAKEL_05730

5. inosine:phosphate alpha-D-ribosyltransferase (rxn01358_c0), EC 2.4.2.1
   Phosphate + Inosine <-> Ribose 1-phosphate + HYXN  (cytosol)
   Genes: KMAKEL_05730

6. Deoxyinosine:orthophosphate ribosyltransferase (rxn01985_c0), EC 2.4.2.1
   Phosphate + Deoxyinosine <-> HYXN + deoxyribose-1-phosphate  (cytosol)
   Genes: KMAKEL_05730

7. deoxyuridine:orthophosphate 2-deoxy-D-ribosyltransferase (rxn01799_c0), EC 2.4.2.1
   Phosphate + Deoxyuridine <-> Uracil + deoxyribose-1-phosphate  (cytosol)
   Genes: KMAKEL_05730

8. purine-nucleoside:phosphate ribosyltransferase (rxn01684_c0), EC 2.4.2.1
   Phosphate + Nebularine <-> Ribose 1-phosphate + Purine  (cytosol)
   Genes: KMAKEL_05730

9. N-Ribosylnicotinamide:orthophosphate ribosyltransferase (rxn01646_c0), EC 2.4.2.1
   Phosphate + N-Ribosylnicotinamide -> H+ + Ribose 1-phosphate + Nicotinamide  (cytosol)
   Genes: KMAKEL_05730

10. Nicotinate D-ribonucleoside:orthophosphate ribosyltransferase (rxn01647_c0), EC 2.4.2.1
   Phosphate + Nicotinate D-ribonucleoside -> H+ + Ribose 1-phosphate + Niacin  (cytosol)
   Genes: KMAKEL_05730

11. Xanthosine:orthophosphate ribosyltransferase (rxn01649_c0), EC 2.4.2.1
   Phosphate + Xanthosine -> Ribose 1-phosphate + XAN  (cytosol)
   Genes: KMAKEL_05730